Thiamine metabolism in Ehrlichia ruminantium str. Welgevonden
Subsystem of KBase model GCF_000026005.1, a genome-scale metabolic model of Ehrlichia ruminantium str. Welgevonden. It holds 6 reactions and 4 genes.
The model file names no subsystems; reactions are grouped by the subsystem or pathway that their identifiers have in BiGG, VMH, KEGG or MetaCyc, so a group may be only a fragment of its pathway.

1. ATP:4-amino-5-hydroxymethyl-2-methylpyrimidine 5-phosphotransferase, EC 2.7.1.49
   ATP + Toxopyrimidine ⇌ ADP + H+ + 4-Amino-5-phosphomethyl-2-methylpyrimidine  (cytosol)
   Genes: thiE [ERUM_RS01150] and thiD [ERUM_RS01055]

2. ATP:4-amino-2-methyl-5-phosphomethylpyrimidine phosphotransferase, EC 2.7.4.7
   ATP + H+ + 4-Amino-5-phosphomethyl-2-methylpyrimidine ⇌ ADP + 4-Amino-2-methyl-5-diphosphomethylpyrimidine  (cytosol)
   Genes: thiE [ERUM_RS01150] and thiD [ERUM_RS01055]

3. 2-methyl-4-amino-5-hydroxymethylpyrimidine-diphosphate:4-methyl-5-(2-phosphoethyl)-thiazole 2-methyl-4-aminopyridine-5-methenyltransferase, EC 2.5.1.3
   4-Methyl-5--2-phosphoethyl-thiazole + 4-Amino-2-methyl-5-diphosphomethylpyrimidine ⇌ PPi + Thiamine phosphate  (cytosol)
   Genes: thiE [ERUM_RS01150]

4. ATP:thiamin-phosphate phosphotransferase, EC 2.7.4.16
   ATP + H+ + Thiamine phosphate ⇌ ADP + TPP  (cytosol)
   Genes: thiL [ERUM_RS02725]

5. glycine oxidase, EC 1.4.3.19
   Glycine → 3 H+ + Iminoglycine  (cytosol)
   Genes: ERUM_RS03090

6. 1-Deoxy-D-xylulose-5-phosphate pyruvate-lyase (carboxylating), EC 2.2.1.7
   Pyruvate + H+ + Glyceraldehyde3-phosphate → CO2 + 1-deoxy-D-xylulose5-phosphate  (cytosol)

Genes: thiE, thiD, ERUM_RS03090, thiL